odd iso-branched-chain fatty acid biosynthesis in an organism or community that the file does not name
Subsystem of Cecum.out.p_ctg.gfa.seq.fa.len.linear.fa.bin.852 (ParkinsonLab/ChickenGIT_modeling), a genome-scale metabolic model of an organism or community that the file does not name. It holds 41 reactions and 4 genes.

- NAD + CoA + 3-Methyl-2-oxobutanoate → CO2 + NADH + Isobutyryl-CoA in the cytosol. 3-methyl-2-oxobutanoate:NAD+ oxidoreductase (CoA-mehtylpropanoylating) (EC 1.2.1.25), encoded by sequence_2_702247_700886.
- NAD + CoA + 4MOP → CO2 + NADH + Isovaleryl-CoA in the cytosol. 4-methyl-2-oxopentanoate:NAD+ oxidoreductase (CoA-mehtylpropanoylating) (EC 1.2.1.25), encoded by sequence_2_702247_700886.
- NAD + CoA + 3MOP → CO2 + NADH + 2-Methylbutyryl-CoA in the cytosol. (S)-3-methyl-2-oxopentanoate:NAD+ 2-oxidoreductase (CoA-methylbutanoylating) (EC 1.2.1.25), encoded by sequence_2_702247_700886.
- H+ + NADH + But-2-enoyl-[acyl-carrier protein] → NAD + Butyryl-ACP in the cytosol. Butyryl-[acyl-carrier protein]:malonyl-CoA C-acyltransferase(decarboxylating, oxoacyl- and enoyl-reducing) (EC 2.3.1.85, 2.3.1.86), encoded by sequence_4_156228_157802.
- H+ + Butyryl-ACP + Malonyl-acyl-carrierprotein- → CO2 + 3-Oxohexanoyl-[acp] + ACP in the cytosol. butyryl-[acyl-carrier protein]:malonyl-[acyl-carrier-protein] C-acyltransferase (decarboxylating) (EC 2.3.1.179, 2.3.1.41), encoded by sequence_4_154916_156139 or sequence_4_156228_157802.
- NADP + D-3-Hydroxyhexanoyl-[acp] ⇌ H+ + NADPH + 3-Oxohexanoyl-[acp] in the cytosol. (3R)-3-Hydroxyhexanoyl-[acyl-carrier-protein]:NADP+ oxidoreductase (EC 2.3.1.85, 2.3.1.86), encoded by sequence_4_156228_157802.
- H+ + NADH + (2E)-Dodecenoyl-[acp] → NAD + Dodecanoyl-ACP in the cytosol. Dodecanoyl-[acyl-carrier protein]:malonyl-CoA C-acyltransferase(decarboxylating, oxoacyl- and enoyl-reducing) (EC 2.3.1.85, 2.3.1.86), encoded by sequence_4_156228_157802.
- H+ + Dodecanoyl-ACP + Malonyl-acyl-carrierprotein- → CO2 + 3-oxotetradecanoyl-acp + ACP in the cytosol. dodecanoyl-[acyl-carrier-protein]:malonyl-[acyl-carrier-protein] C-acyltransferase (decarboxylating) (EC 2.3.1.179, 2.3.1.41), encoded by sequence_4_154916_156139 or sequence_4_156228_157802.
- NADP + HMA ⇌ H+ + NADPH + 3-oxotetradecanoyl-acp in the cytosol. (3R)-3-Hydroxytetradecanoyl-[acyl-carrier-protein]:NADP+ oxidoreductase (EC 2.3.1.85, 2.3.1.86), encoded by sequence_4_156228_157802.
- H2O + Dodecanoyl-ACP → H+ + ACP + ddca in the cytosol. Dodecanoyl-[acyl-carrier-protein] hydrolase (EC 3.1.2.21), encoded by sequence_7_137597_135354.
- D-3-Hydroxyhexanoyl-[acp] ⇌ H2O + (2E)-Hexenoyl-[acp] in the cytosol. (3R)-3-Hydroxybutanoyl-[acyl-carrier-protein] hydro-lyase (EC 2.3.1.85, 2.3.1.86), encoded by sequence_4_156228_157802.
- H+ + NADH + (2E)-Hexenoyl-[acp] → NAD + Hexanoyl-ACP in the cytosol. Hexanoyl-[acyl-carrier protein]:malonyl-CoA C-acyltransferase(decarboxylating, oxoacyl- and enoyl-reducing) (EC 2.3.1.85, 2.3.1.86), encoded by sequence_4_156228_157802.
- H+ + Hexanoyl-ACP + Malonyl-acyl-carrierprotein- → CO2 + 3-oxooctanoyl-acp + ACP in the cytosol. hexanoyl-[acyl-carrier protein]:malonyl-[acyl-carrier-protein] C-acyltransferase (decarboxylating) (EC 2.3.1.179, 2.3.1.41), encoded by sequence_4_154916_156139 or sequence_4_156228_157802.
- NADP + (R)-3-Hydroxyoctanoyl-[acyl-carrier protein] ⇌ H+ + NADPH + 3-oxooctanoyl-acp in the cytosol. (3R)-3-Hydroxyoctanoyl-[acyl-carrier-protein]:NADP+ oxidoreductase (EC 2.3.1.85, 2.3.1.86), encoded by sequence_4_156228_157802.
- H+ + NADPH + (2E)-Hexenoyl-[acp] → NADP + Hexanoyl-ACP in the cytosol. Hexanoyl-[acyl-carrier protein]:oxoacyl- and enoyl-reducing and thioester-hydrolysing) (EC 2.3.1.86, 2.3.1.85), encoded by sequence_4_156228_157802.
- R-3-hydroxypalmitoyl-acyl-carrierprotein- ⇌ H2O + (2E)-Hexadecenoyl-[acp] in the cytosol. (3R)-3-Hydroxypalmitoyl-[acyl-carrier-protein] hydro-lyase (EC 2.3.1.85, 2.3.1.86), encoded by sequence_4_156228_157802.
- H+ + NADH + (2E)-Hexadecenoyl-[acp] → NAD + hexadecanoyl-acp in the cytosol. Hexadecanoyl-[acyl-carrier protein]:malonyl-CoA C-acyltransferase(decarboxylating, oxoacyl- and enoyl-reducing) (EC 2.3.1.85, 2.3.1.86), encoded by sequence_4_156228_157802.
- H+ + NADPH + (2E)-Hexadecenoyl-[acp] → NADP + hexadecanoyl-acp in the cytosol. Hexadecanoyl-[acyl-carrier protein:malonyl-CoA C-acyltransferase(decarboxylating, oxoacyl- and enoyl-reducing and thioester-hydrolysing) (EC 2.3.1.86, 2.3.1.85), encoded by sequence_4_156228_157802.
- (R)-3-Hydroxyoctanoyl-[acyl-carrier protein] → H2O + (2E)-Octenoyl-[acp] in the cytosol. (3R)-3-Hydroxybutanoyl-[acyl-carrier-protein] hydro-lyase (EC 2.3.1.85, 2.3.1.86), encoded by sequence_4_156228_157802.
- H+ + NADH + (2E)-Octenoyl-[acp] → NAD + Octanoyl-ACP in the cytosol. Octanoyl-[acyl-carrier protein]:malonyl-CoA C-acyltransferase(decarboxylating, oxoacyl- and enoyl-reducing) (EC 2.3.1.85, 2.3.1.86), encoded by sequence_4_156228_157802.
- H+ + Octanoyl-ACP + Malonyl-acyl-carrierprotein- → CO2 + 3-oxodecanoyl-acp + ACP in the cytosol. Octanoyl-[acyl-carrier protein]:malonyl-[acyl-carrier-protein] C-acyltransferase (decarboxylating) (EC 2.3.1.179, 2.3.1.41), encoded by sequence_4_154916_156139 or sequence_4_156228_157802.
- H+ + NADPH + 3-oxodecanoyl-acp → NADP + (R)-3-Hydroxydecanoyl-[acyl-carrier protein] in the cytosol. (3R)-3-Hydroxydecanoyl-[acyl-carrier-protein]:NADP+ oxidoreductase (EC 2.3.1.85, 2.3.1.86), encoded by sequence_4_156228_157802.
- (R)-3-Hydroxydecanoyl-[acyl-carrier protein] ⇌ H2O + (2E)-Decenoyl-[acp] in the cytosol. (3R)-3-Hydroxybutanoyl-[acyl-carrier-protein] hydro-lyase (EC 2.3.1.85, 2.3.1.86), encoded by sequence_4_156228_157802.
- H+ + NADH + (2E)-Decenoyl-[acp] → NAD + Decanoyl-ACP in the cytosol. Decanoyl-[acyl-carrier protein]:malonyl-CoA C-acyltransferase(decarboxylating, oxoacyl- and enoyl-reducing) (EC 2.3.1.85, 2.3.1.86), encoded by sequence_4_156228_157802.
- H+ + Decanoyl-ACP + Malonyl-acyl-carrierprotein- → CO2 + 3-oxododecanoyl-acp + ACP in the cytosol. Decanoyl-[acyl-carrier protein]:malonyl-[acyl-carrier-protein] C-acyltransferase (decarboxylating) (EC 2.3.1.179, 2.3.1.41), encoded by sequence_4_154916_156139 or sequence_4_156228_157802.
- NADP + D-3-Hydroxydodecanoyl-[acp] ⇌ H+ + NADPH + 3-oxododecanoyl-acp in the cytosol. (3R)-3-Hydroxydodecanoyl-[acyl-carrier-protein]:NADP+ oxidoreductase (EC 2.3.1.85, 2.3.1.86), encoded by sequence_4_156228_157802.
- H2O + Decanoyl-ACP → H+ + ACP + Decanoate in the cytosol. fatty-acyl-ACP hydrolase (EC 3.1.2.14), no gene assigned.
- H+ + NADPH + (2E)-Decenoyl-[acp] → NADP + Decanoyl-ACP in the cytosol. Decanoyl-[acyl-carrier protein]:malonyl-CoA C-acyltransferase(decarboxylating, oxoacyl- and enoyl-reducing and thioester-hydrolysing) (EC 2.3.1.86, 2.3.1.85), encoded by sequence_4_156228_157802.
- H2O + Octanoyl-ACP → H+ + ACP + octanoate in the cytosol. fatty-acyl-ACP hydrolase (EC 3.1.2.14), no gene assigned.
- H+ + NADPH + (2E)-Octenoyl-[acp] → NADP + Octanoyl-ACP in the cytosol. Octanoyl-[acyl-carrier protein]:malonyl-CoA C-acyltransferase(decarboxylating, oxoacyl- and enoyl-reducing and thioester-hydrolysing) (EC 2.3.1.86, 2.3.1.85), encoded by sequence_4_156228_157802.
- HMA ⇌ H2O + (2E)-Tetradecenoyl-[acp] in the cytosol. (3R)-3-Hydroxypalmitoyl-[acyl-carrier-protein] hydro-lyase (EC 2.3.1.85, 2.3.1.86), encoded by sequence_4_156228_157802.
- H+ + NADH + (2E)-Tetradecenoyl-[acp] → NAD + Myristoyl-ACP in the cytosol. Tetradecanoyl-[acyl-carrier protein]:malonyl-CoA C-acyltransferase(decarboxylating, oxoacyl- and enoyl-reducing) (EC 2.3.1.85, 2.3.1.86), encoded by sequence_4_156228_157802.
- H+ + Myristoyl-ACP + Malonyl-acyl-carrierprotein- → CO2 + 3-oxohexadecanoyl-acp + ACP in the cytosol. Tetradecanoyl-[acyl-carrier protein]:malonyl-[acyl-carrier-protein] C-acyltransferase (decarboxylating) (EC 2.3.1.179, 2.3.1.41), encoded by sequence_4_154916_156139 or sequence_4_156228_157802.
- NADP + R-3-hydroxypalmitoyl-acyl-carrierprotein- ⇌ H+ + NADPH + 3-oxohexadecanoyl-acp in the cytosol. (3R)-3-Hydroxypalmitoyl-[acyl-carrier-protein]:NADP+ oxidoreductase (EC 2.3.1.85, 2.3.1.86), encoded by sequence_4_156228_157802.
- H2O + Myristoyl-ACP → H+ + ACP + Myristic acid in the cytosol. fatty-acyl-ACP hydrolase (EC 3.1.2.14), no gene assigned.
- H+ + NADPH + (2E)-Tetradecenoyl-[acp] → NADP + Myristoyl-ACP in the cytosol. Tetradecanoyl-[acyl-carrier protein]:malonyl-CoA C-acyltransferase(decarboxylating, oxoacyl- and enoyl-reducing and thioester-hydrolysing) (EC 2.3.1.86, 2.3.1.85), encoded by sequence_4_156228_157802.
- NADP + (R)-3-Hydroxybutanoyl-[acyl-carrier protein] ⇌ H+ + NADPH + Acetoacetyl-ACP in the cytosol. (3R)-3-Hydroxybutanoyl-[acyl-carrier protein]:NADP+ oxidoreductase (EC 2.3.1.85, 2.3.1.86), encoded by sequence_4_156228_157802.
- H+ + Malonyl-acyl-carrierprotein- + Acetyl-ACP → CO2 + Acetoacetyl-ACP + ACP in the cytosol. Acyl-[acyl-carrier-protein]:malonyl-[acyl-carrier-protein] C-acyltransferase (decarboxylating) (EC 2.3.1.179, 2.3.1.41), encoded by sequence_4_154916_156139 or sequence_4_156228_157802.
- H+ + NADPH + (2E)-Dodecenoyl-[acp] → NADP + Dodecanoyl-ACP in the cytosol. Dodecanoyl-[acyl-carrier protein]: malonyl-CoA C-acyltransferase(decarboxylating, oxoacyl- and enoyl-reducing and thioester-hydrolysing) (EC 2.3.1.86, 2.3.1.85), encoded by sequence_4_156228_157802.
- H2O + Octadecanoyl-ACP → H+ + ACP + ocdca in the cytosol. fatty-acyl-ACP hydrolase (EC 3.1.2.14), no gene assigned.
- H2O + Stearoyl-[acyl-carrier protein] → H+ + ACP + ocdca in the cytosol. RXN-9548 (EC 3.1.2.14), no gene assigned.

Genes: sequence_2_702247_700886, sequence_4_156228_157802, sequence_4_154916_156139, sequence_7_137597_135354